# D-Amino acid metabolism - Bacillus sp. YP1
KEGG pathway bacy00470
Organism: Bacillus sp. YP1 (Prokaryotes > Bacteria > Bacilli > Bacillus)
The steps and any description are KEGG's general ones. This genome's genes are matched to them by orthology.
Class: Metabolism > Metabolism of other amino acids

Reactions:
- D-Ornithine <=> 5-Amino-2-oxopentanoic acid. D-Ornithine + 2-Oxo acid <=> 5-Amino-2-oxopentanoic acid + D-Amino acid (R02459, EC 2.6.1.21). Catalysed by D-alanine transaminase: QF06_03765.
- D-Arginine <=> 5-Guanidino-2-oxopentanoate. D-Arginine + 2-Oxo acid <=> 5-Guanidino-2-oxopentanoate + D-Amino acid (R02924, EC 2.6.1.21). Catalysed by D-alanine transaminase: QF06_03765.
- L-Arginine <=> D-Arginine (R00567, EC 5.1.1.10). Catalysed by amino-acid racemase: QF06_15590.
- L-Alanine <=> D-Alanine (R00401, EC 5.1.1.1). Catalysed by alanine racemase: QF06_01290, QF06_07870.
- D-Alanine <=> Pyruvate. D-Alanine + 2-Oxoglutarate <=> Pyruvate + D-Glutamate (R01148, EC 2.6.1.21). Catalysed by D-alanine transaminase: QF06_03765.
- D-Alanine => D-Alanyl-D-alanine. ATP + 2 D-Alanine <=> ADP + Orthophosphate + D-Alanyl-D-alanine (R01150, EC 6.3.2.4). Catalysed by D-alanine-D-alanine ligase: ddl (QF06_01250).
- D-Alanine <=> Pyruvate. D-Amino acid + Pyruvate <=> 2-Oxo acid + D-Alanine (R01344, EC 2.6.1.21). Catalysed by D-alanine transaminase: QF06_03765.
- D-Alanine => O-D-Alanyl-poly(ribitol phosphate). ATP + D-Alanine + Poly(ribitol phosphate) <=> AMP + Diphosphate + O-D-Alanyl-poly(ribitol phosphate) (R02718, EC 6.1.1.13). Catalysed by D-alanine--poly(phosphoribitol) ligase subunit 1: QF06_17720; D-alanine--poly(phosphoribitol) ligase subunit 2: QF06_17730.
- L-Glutamine <=> D-Glutamine (R00579, EC 5.1.1.10). Catalysed by amino-acid racemase: QF06_15590.
- D-Glutamine => D-Glutamate. D-Glutamine + H2O <=> D-Glutamate + Ammonia (R01579, EC 3.5.1.2). Catalysed by glutaminase: QF06_00170, QF06_06440; phosphoribosylformylglycinamidine synthase subunit PurQ / glutaminase: QF06_02155.
- D-Glutamate => UDP-N-acetylmuramoyl-L-alanyl-D-glutamate. ATP + UDP-N-acetylmuramoyl-L-alanine + D-Glutamate <=> ADP + Orthophosphate + UDP-N-acetylmuramoyl-L-alanyl-D-glutamate (R02783, EC 6.3.2.9). Catalysed by UDP-N-acetylmuramoylalanine--D-glutamate ligase: murD (QF06_06625).
- N-Acetyl-D-glutamate <=> N-Acetyl-L-glutamate (R13097, EC 5.1.1.25). Catalysed by L-Ala-D/L-Glu epimerase / N-acetyl-D-glutamate racemase: QF06_05505.
- L-Glutamate <=> D-Glutamate (R00260, EC 5.1.1.3). Catalysed by glutamate racemase: QF06_11555, QF06_12400.
- L-Serine <=> D-Serine (R00589, EC 5.1.1.10). Catalysed by amino-acid racemase: QF06_15590.
- D-Serine <=> Pyruvate. D-Serine <=> Pyruvate + Ammonia (R00221, EC 4.3.1.18). Catalysed by D-serine dehydratase: QF06_10070.
- L-Ornithine <=> D-Ornithine (R00672, EC 5.1.1.10). Catalysed by amino-acid racemase: QF06_15590.
- D-Phenylalanine <=> Phenylpyruvate. D-Phenylalanine + 2-Oxoglutarate <=> Phenylpyruvate + D-Glutamate (R01582, EC 2.6.1.21). Catalysed by D-alanine transaminase: QF06_03765.
- L-Cysteine <=> D-Cysteine (R00903, EC 5.1.1.10). Catalysed by amino-acid racemase: QF06_15590.
- LL-2,6-Diaminoheptanedioate <=> meso-2,6-Diaminoheptanedioate (R02735, EC 5.1.1.7). Catalysed by diaminopimelate epimerase: QF06_14400.
- meso-2,6-Diaminoheptanedioate => L-Lysine. meso-2,6-Diaminoheptanedioate <=> L-Lysine + CO2 (R00451, EC 4.1.1.20). Catalysed by diaminopimelate decarboxylase: QF06_09865.
- L-Lysine <=> D-Lysine (R00460, EC 5.1.1.10). Catalysed by amino-acid racemase: QF06_15590.
- D-Lysine => 6-Amino-2-oxohexanoate. D-Lysine + 2-Oxo acid <=> 6-Amino-2-oxohexanoate + D-Amino acid (R02851, EC 2.6.1.21). Catalysed by D-alanine transaminase: QF06_03765.
